Glycerophospholipid metabolism in Latilactobacillus curvatus
Subsystem of Latilactobacillus_curvatus_ELA204100_testmultiplegenomes (TheMEMOLab/SalmonMicrobialGenomeAtlas_SMGA), a genome-scale metabolic model of Latilactobacillus curvatus. It holds 99 reactions and 14 genes.

- Acetyl-CoA + Water + 2,3,4,5-Tetrahydrodipicolinate <=> N Acetyl L 2 amino 6 oxopimelate + Coenzyme A in the cytosol. apolipoprotein N acyl transferase, encoded by Latilactobacillus_curvatus_ELA204100__testmultiplegenomes.RAST.CDS.1438.
- 1,2-Diacyl-sn-glycerol (didodecanoyl, n-C12:0) + ATP => ADP + proton + 1,2-didodecanoyl-sn-glycerol 3-phosphate in the cytosol. diacylglycerol kinase (n-C12:0), encoded by Latilactobacillus_curvatus_ELA204100__testmultiplegenomes.RAST.CDS.538.
- CTP + proton + 1,2-didodecanoyl-sn-glycerol 3-phosphate => CDP-1,2-didodecanoylglycerol + Diphosphate in the cytosol. CDP-diacylglycerol synthetase (n-C12:0) (EC 2.7.7.41), encoded by Latilactobacillus_curvatus_ELA204100__testmultiplegenomes.RAST.CDS.342.
- CDP-1,2-didodecanoylglycerol + Glycerol 3-phosphate => CMP + proton + Phosphatidylglycerophosphate (didodecanoyl, n-C12:0) in the cytosol. Phosphatidylglycerol synthase (n-C12:0) (EC 2.7.8.5), encoded by Latilactobacillus_curvatus_ELA204100__testmultiplegenomes.RAST.CDS.1045.
- 1,2-Diacyl-sn-glycerol (ditetradecanoyl, n-C14:0) + ATP => ADP + proton + 1,2-ditetradecanoyl-sn-glycerol 3-phosphate in the cytosol. diacylglycerol kinase (n-C14:0), encoded by Latilactobacillus_curvatus_ELA204100__testmultiplegenomes.RAST.CDS.538.
- CTP + proton + 1,2-ditetradecanoyl-sn-glycerol 3-phosphate => CDP-1,2-ditetradecanoylglycerol + Diphosphate in the cytosol. CDP-diacylglycerol synthetase (n-C14:0) (EC 2.7.7.41), encoded by Latilactobacillus_curvatus_ELA204100__testmultiplegenomes.RAST.CDS.342.
- CDP-1,2-ditetradecanoylglycerol + Glycerol 3-phosphate => CMP + proton + Phosphatidylglycerophosphate (ditetradecanoyl, n-C14:0) in the cytosol. Phosphatidylglycerol synthase (n-C14:0), encoded by Latilactobacillus_curvatus_ELA204100__testmultiplegenomes.RAST.CDS.1045.
- 1,2-Diacyl-sn-glycerol (ditetradec-7-enoyl, n-C14:1) + ATP => ADP + proton + 1,2-ditetradec-7-enoyl-sn-glycerol 3-phosphate in the cytosol. diacylglycerol kinase (n-C14:1), encoded by Latilactobacillus_curvatus_ELA204100__testmultiplegenomes.RAST.CDS.538.
- CTP + proton + 1,2-ditetradec-7-enoyl-sn-glycerol 3-phosphate => CDP-1,2-ditetradec-7-enoylglycerol + Diphosphate in the cytosol. CDP-diacylglycerol synthetase (n-C14:1) (EC 2.7.7.41), encoded by Latilactobacillus_curvatus_ELA204100__testmultiplegenomes.RAST.CDS.342.
- CDP-1,2-ditetradec-7-enoylglycerol + Glycerol 3-phosphate => CMP + proton + Phosphatidylglycerophosphate (ditetradec-7-enoyl, n-C14:1) in the cytosol. Phosphatidylglycerol synthase (n-C14:1), encoded by Latilactobacillus_curvatus_ELA204100__testmultiplegenomes.RAST.CDS.1045.
- 1,2-Diacyl-sn-glycerol (dihexadecanoyl, n-C16:0) + ATP => ADP + proton + 1,2-dihexadecanoyl-sn-glycerol 3-phosphate in the cytosol. diacylglycerol kinase (n-C16:0) (EC 2.7.1.107), encoded by Latilactobacillus_curvatus_ELA204100__testmultiplegenomes.RAST.CDS.538.
- CTP + proton + 1,2-dihexadecanoyl-sn-glycerol 3-phosphate => CDP-1,2-dihexadecanoylglycerol + Diphosphate in the cytosol. CDP-diacylglycerol synthetase (n-C16:0) (EC 2.7.7.41), encoded by Latilactobacillus_curvatus_ELA204100__testmultiplegenomes.RAST.CDS.342.
- CDP-1,2-dihexadecanoylglycerol + Glycerol 3-phosphate => CMP + proton + Phosphatidylglycerophosphate (dihexadecanoyl, n-C16:0) in the cytosol. Phosphatidylglycerol synthase (n-C16:0) (EC 2.7.8.5), encoded by Latilactobacillus_curvatus_ELA204100__testmultiplegenomes.RAST.CDS.1045.
- 1,2-Diacyl-sn-glycerol (dihexadec-9-enoyl, n-C16:1) + ATP => ADP + proton + 1,2-dihexadec-9-enoyl-sn-glycerol 3-phosphate in the cytosol. diacylglycerol kinase (n-C16:1), encoded by Latilactobacillus_curvatus_ELA204100__testmultiplegenomes.RAST.CDS.538.
- CTP + proton + 1,2-dihexadec-9-enoyl-sn-glycerol 3-phosphate => CDP-1,2-dihexadec-9-enoylglycerol + Diphosphate in the cytosol. CDP-diacylglycerol synthetase (n-C16:1) (EC 2.7.7.41), encoded by Latilactobacillus_curvatus_ELA204100__testmultiplegenomes.RAST.CDS.342.
- CDP-1,2-dihexadec-9-enoylglycerol + Glycerol 3-phosphate => CMP + proton + Phosphatidylglycerophosphate (dihexadec-9-enoyl, n-C16:1) in the cytosol. Phosphatidylglycerol synthase (n-C16:1) (EC 2.7.8.5), encoded by Latilactobacillus_curvatus_ELA204100__testmultiplegenomes.RAST.CDS.1045.
- 1,2-Diacyl-sn-glycerol (dioctadecanoyl, n-C18:0) + ATP => ADP + proton + 1,2-dioctadecanoyl-sn-glycerol 3-phosphate in the cytosol. diacylglycerol kinase (n-C18:0), encoded by Latilactobacillus_curvatus_ELA204100__testmultiplegenomes.RAST.CDS.538.
- CTP + proton + 1,2-dioctadecanoyl-sn-glycerol 3-phosphate => CDP-1,2-dioctadecanoylglycerol + Diphosphate in the cytosol. CDP-diacylglycerol synthetase (n-C18:0) (EC 2.7.7.41), encoded by Latilactobacillus_curvatus_ELA204100__testmultiplegenomes.RAST.CDS.342.
- CDP-1,2-dioctadecanoylglycerol + Glycerol 3-phosphate => CMP + proton + Phosphatidylglycerophosphate (dioctadecanoyl, n-C18:0) in the cytosol. Phosphatidylglycerol synthase (n-C18:0) (EC 2.7.8.5), encoded by Latilactobacillus_curvatus_ELA204100__testmultiplegenomes.RAST.CDS.1045.
- Water + Phosphatidylglycerophosphate (dioctadecanoyl, n-C18:0) => Phosphatidylglycerol (dioctadecanoyl, n-C18:0) + hydrogenphosphate in the cytosol. phosphatidylglycerol phosphate phosphatase (n-C18:0) (EC 3.1.3.27), no gene assigned.
- 2 Phosphatidylglycerol (dioctadecanoyl, n-C18:0) <=> cardiolipin (tetraoctadecanoyl, n-C18:0) + Glycerol in the cytosol. stearoyl-cardiolipin synthase, no gene assigned.
- ATP + Glycerol => ADP + Glycerol 3-phosphate + proton in the cytosol. Glycerol Kinase (EC 2.7.1.30), encoded by Latilactobacillus_curvatus_ELA204100__testmultiplegenomes.RAST.CDS.927.
- Dodecanoyl-ACP (n-C12:0ACP) + Glycerol 3-phosphate => 1-acyl-sn-glycerol 3-phosphate(2-) + acyl carrier protein in the cytosol. glycerol-3-phosphate acyltransferase (C12:0) (EC 2.3.1.15), encoded by Latilactobacillus_curvatus_ELA204100__testmultiplegenomes.RAST.CDS.878.
- 1-acyl-sn-glycerol 3-phosphate(2-) + Water => laurate + Glycerol 3-phosphate + proton in the cytosol. Lysophospholipase L1 (2-acylglycerophosphotidate, n-C12:0), encoded by Latilactobacillus_curvatus_ELA204100__testmultiplegenomes.RAST.CDS.171 or Latilactobacillus_curvatus_ELA204100__testmultiplegenomes.RAST.CDS.172.
- Glycerol 3-phosphate + cis-tetradec-7-enoyl-[acyl-carrier protein] (n-C14:1) => 1-tetradec-7-enoyl-sn-glycerol 3-phosphate + acyl carrier protein in the cytosol. glycerol-3-phosphate acyltransferase (C14:1) (EC 2.3.1.15), encoded by Latilactobacillus_curvatus_ELA204100__testmultiplegenomes.RAST.CDS.878.
- 1-tetradec-7-enoyl-sn-glycerol 3-phosphate + Water => Glycerol 3-phosphate + proton + tetradecenoate (n-C14:1) in the cytosol. Lysophospholipase L1 (2-acylglycerophosphotidate, n-C14:1), encoded by Latilactobacillus_curvatus_ELA204100__testmultiplegenomes.RAST.CDS.172 or Latilactobacillus_curvatus_ELA204100__testmultiplegenomes.RAST.CDS.171.
- Glycerol 3-phosphate + Palmitoyl-ACP (n-C16:0ACP) => 1-hexadecanoyl-sn-glycerol 3-phosphate + acyl carrier protein in the cytosol. glycerol-3-phosphate acyltransferase (C16:0) (EC 2.3.1.15), encoded by Latilactobacillus_curvatus_ELA204100__testmultiplegenomes.RAST.CDS.878.
- 1-hexadecanoyl-sn-glycerol 3-phosphate + Water => Glycerol 3-phosphate + proton + Hexadecanoate (n-C16:0) in the cytosol. Lysophospholipase L1 (2-acylglycerophosphotidate, n-C16:0), encoded by Latilactobacillus_curvatus_ELA204100__testmultiplegenomes.RAST.CDS.172 or Latilactobacillus_curvatus_ELA204100__testmultiplegenomes.RAST.CDS.171.
- Glycerol 3-phosphate + Nicotinamide adenine dinucleotide <=> Dihydroxyacetone phosphate + proton + Nicotinamide adenine dinucleotide - reduced in the cytosol. Glycerol-3-Phosphate Dehydrogenase (NAD) (EC 1.1.1.8, 1.1.1.94), encoded by Latilactobacillus_curvatus_ELA204100__testmultiplegenomes.RAST.CDS.1014.
- Glycerol 3-phosphate + Nicotinamide adenine dinucleotide phosphate => Dihydroxyacetone phosphate + proton + Nicotinamide adenine dinucleotide phosphate - reduced in the cytosol. glycerol-3-phosphate dehydrogenase (NADP) (EC 1.1.1.94), encoded by Latilactobacillus_curvatus_ELA204100__testmultiplegenomes.RAST.CDS.1014.
- Glycerol 3-phosphate + Ubiquinone-8 => Dihydroxyacetone phosphate + Ubiquinol-8 in the cytosol. glycerol-3-phosphate dehydrogenase (ubiquinone-8), encoded by Latilactobacillus_curvatus_ELA204100__testmultiplegenomes.RAST.CDS.926.
- Glycerol 3-phosphate + Menaquinone 8 => Dihydroxyacetone phosphate + Menaquinol 8 in the cytosol. glycerol-3-phosphate dehydrogenase (menaquinone-8), encoded by Latilactobacillus_curvatus_ELA204100__testmultiplegenomes.RAST.CDS.926.
- 2-Demethylmenaquinone 8 + Glycerol 3-phosphate => 2-Demethylmenaquinol 8 + Dihydroxyacetone phosphate in the cytosol. glycerol-3-phosphate dehydrogenase (demethylmenaquinone-8) (EC 1.1.99.5), encoded by Latilactobacillus_curvatus_ELA204100__testmultiplegenomes.RAST.CDS.926.
- Flavin adenine dinucleotide oxidized + Glycerol 3-phosphate => Dihydroxyacetone phosphate + Flavin adenine dinucleotide reduced in the cytosol. glycerol 3 phosphate dehydrogenase FAD, encoded by Latilactobacillus_curvatus_ELA204100__testmultiplegenomes.RAST.CDS.926.
- CDP-1,2-dioctadec-11-enoylglycerol + Glycerol 3-phosphate => CMP + proton + Phosphatidylglycerophosphate (dioctadec-11-enoyl, n-C18:1) in the cytosol. Phosphatidylglycerol synthase (n-C18:1) (EC 2.7.8.5), encoded by Latilactobacillus_curvatus_ELA204100__testmultiplegenomes.RAST.CDS.1045.
- CDP-1,2-dianteisopentadecanoylglycerol (12-methyl-tetradecanoyl, anteiso-C15) + Glycerol 3-phosphate => CMP + proton + Phosphatidylglycerophosphate (12-methyl-tetradecanoyl, anteiso-C15) in the cytosol. anteisopentadecanoyl-CDPdiacylglycerolsn-glycerol-3-phosphate 3-phosphatidyltransferase, encoded by Latilactobacillus_curvatus_ELA204100__testmultiplegenomes.RAST.CDS.1045.
- CDP-1,2-dianteisoheptadecanoylglycerol (14-methyl-hexadecanoyl, anteiso-C17) + Glycerol 3-phosphate => CMP + proton + Phosphatidylglycerophosphate (14-methyl-hexadecanoyl, anteiso-C17) in the cytosol. anteisoheptadecanoyl-CDPdiacylglycerolsn-glycerol-3-phosphate 3-phosphatidyltransferase, encoded by Latilactobacillus_curvatus_ELA204100__testmultiplegenomes.RAST.CDS.1045.
- CDP-1,2-diisotetradecanoylglycerol (12-methyl-tridecanoyl, iso-C14) + Glycerol 3-phosphate => CMP + proton + Phosphatidylglycerophosphate (12-methyltridecanoyl, iso-C14) in the cytosol. isotetradecanoyl-CDPdiacylglycerolsn-glycerol-3-phosphate 3-phosphatidyltransferase, encoded by Latilactobacillus_curvatus_ELA204100__testmultiplegenomes.RAST.CDS.1045.
- CDP-1,2-diisopentadecanoylglycerol (13-methyl-tetradecanoyl, iso-C15) + Glycerol 3-phosphate => CMP + proton + Phosphatidylglycerophosphate (13-methyltetradecanoyl, iso-C15) in the cytosol. isopentadecanoyl-CDPdiacylglycerolsn-glycerol-3-phosphate 3-phosphatidyltransferase, encoded by Latilactobacillus_curvatus_ELA204100__testmultiplegenomes.RAST.CDS.1045.
- CDP-1,2-diisohexadecanoylglycerol (14-methyl-pentadecanoyl, iso-C16) + Glycerol 3-phosphate => CMP + proton + Phosphatidylglycerophosphate (14-methylpentadecanoyl, iso-C16) in the cytosol. isohexadecanoyl-CDPdiacylglycerolsn-glycerol-3-phosphate 3-phosphatidyltransferase, encoded by Latilactobacillus_curvatus_ELA204100__testmultiplegenomes.RAST.CDS.1045.
- CDP-1,2-diisoheptadecanoylglycerol (15-methyl-hexadecanoyl, iso-C17) + Glycerol 3-phosphate => CMP + proton + Phosphatidylglycerophosphate (15-methyl-hexadecanoyl, iso-C17) in the cytosol. isoheptadecanoyl-CDPdiacylglycerolsn-glycerol-3-phosphate 3-phosphatidyltransferase, encoded by Latilactobacillus_curvatus_ELA204100__testmultiplegenomes.RAST.CDS.1045.
- Coenzyme A + Octadecanoyl-ACP (n-C18:0ACP) <=> acyl carrier protein + Stearoyl-CoA (n-C18:0CoA) in the cytosol. stearyl-ACP[acyl-carrier-protein] transferase, encoded by Latilactobacillus_curvatus_ELA204100__testmultiplegenomes.RAST.CDS.1868.
- CDP-1,2-dioctadecanoylglycerol + L-serine => CMP + proton + phosphatidylserine (dioctadecanoyl, n-C18:0) in the cytosol. Phosphatidylserine syntase (n-C18:0) (EC 2.7.8.8), no gene assigned.
- proton + phosphatidylserine (dioctadecanoyl, n-C18:0) => Carbon dioxide + phosphatidylethanolamine (dioctadecanoyl, n-C18:0) in the cytosol. Phosphatidylserine decarboxylase (n-C18:0) (EC 4.1.1.65), no gene assigned.
- 1,2-Diacyl-sn-glycerol (dioctadec-11-enoyl, n-C18:1) + ATP => ADP + proton + 1,2-dioctadec-11-enoyl-sn-glycerol 3-phosphate in the cytosol. diacylglycerol kinase (n-C18:1), encoded by Latilactobacillus_curvatus_ELA204100__testmultiplegenomes.RAST.CDS.538.
- CTP + proton + 1,2-dioctadec-11-enoyl-sn-glycerol 3-phosphate => CDP-1,2-dioctadec-11-enoylglycerol + Diphosphate in the cytosol. CDP-diacylglycerol synthetase (n-C18:1) (EC 2.7.7.41), encoded by Latilactobacillus_curvatus_ELA204100__testmultiplegenomes.RAST.CDS.342.
- sn-Glycero-3-phosphocholine + Water => Choline + Glycerol 3-phosphate + proton in the cytosol. Glycerophosphodiester Phosphodiesterase (Glycerophosphocholine) (EC 3.1.4.2, 3.1.4.46), encoded by Latilactobacillus_curvatus_ELA204100__testmultiplegenomes.RAST.CDS.1105 or Latilactobacillus_curvatus_ELA204100__testmultiplegenomes.RAST.CDS.1254 or Latilactobacillus_curvatus_ELA204100__testmultiplegenomes.RAST.CDS.971.
- Glycerophosphoserine + Water => Glycerol 3-phosphate + proton + L-serine in the cytosol. Glycerophosphodiester phosphodiesterase (Glycerophosphoserine) (EC 3.1.4.46), encoded by Latilactobacillus_curvatus_ELA204100__testmultiplegenomes.RAST.CDS.1105 or Latilactobacillus_curvatus_ELA204100__testmultiplegenomes.RAST.CDS.971 or Latilactobacillus_curvatus_ELA204100__testmultiplegenomes.RAST.CDS.1254.
- 1,2-Dianteisoheptadecanoyl-sn-glycerol + ATP => ADP + proton + 1,2-dianteisoheptadecanoyl-sn-glycerol 3-phosphate (14-methyl-hexadecanoyl, anteiso-C17) in the cytosol. anteisoheptadecanoyl-Diacylglycerol kinase, encoded by Latilactobacillus_curvatus_ELA204100__testmultiplegenomes.RAST.CDS.538.
- CTP + proton + 1,2-dianteisoheptadecanoyl-sn-glycerol 3-phosphate (14-methyl-hexadecanoyl, anteiso-C17) => CDP-1,2-dianteisoheptadecanoylglycerol (14-methyl-hexadecanoyl, anteiso-C17) + Diphosphate in the cytosol. anteisoheptadecanoyl-phosphatidate cytidylyltransferase, encoded by Latilactobacillus_curvatus_ELA204100__testmultiplegenomes.RAST.CDS.342.
- 1,2-Dianteisopentadecanoyl-sn-glycerol + ATP => ADP + proton + 1,2-dianteisopentadecanoyl-sn-glycerol 3-phosphate (12-methyl-tetradecanoyl, anteiso-C15) in the cytosol. anteisopentadecanoyl-Diacylglycerol kinase, encoded by Latilactobacillus_curvatus_ELA204100__testmultiplegenomes.RAST.CDS.538.
- CTP + proton + 1,2-dianteisopentadecanoyl-sn-glycerol 3-phosphate (12-methyl-tetradecanoyl, anteiso-C15) => CDP-1,2-dianteisopentadecanoylglycerol (12-methyl-tetradecanoyl, anteiso-C15) + Diphosphate in the cytosol. anteisopentadecanoyl-phosphatidate cytidylyltransferase, encoded by Latilactobacillus_curvatus_ELA204100__testmultiplegenomes.RAST.CDS.342.
- 1,2-Diisoheptadecanoyl-sn-glycerol + ATP => ADP + proton + 1,2-diisoheptadecanoyl-sn-glycerol 3-phosphate (15-methyl-hexadecanoyl, iso-C17) in the cytosol. isoheptadecanoyl-Diacylglycerol kinase, encoded by Latilactobacillus_curvatus_ELA204100__testmultiplegenomes.RAST.CDS.538.
- CTP + proton + 1,2-diisoheptadecanoyl-sn-glycerol 3-phosphate (15-methyl-hexadecanoyl, iso-C17) => CDP-1,2-diisoheptadecanoylglycerol (15-methyl-hexadecanoyl, iso-C17) + Diphosphate in the cytosol. isoheptadecanoyl-phosphatidate cytidylyltransferase, encoded by Latilactobacillus_curvatus_ELA204100__testmultiplegenomes.RAST.CDS.342.
- 1,2-Diisohexadecanoyl-sn-glycerol + ATP => ADP + proton + 1,2-diisohexadecanoyl-sn-glycerol 3-phosphate (14-methyl-pentadecanoyl, iso-C16) in the cytosol. isohexadecanoyl-Diacylglycerol kinase, encoded by Latilactobacillus_curvatus_ELA204100__testmultiplegenomes.RAST.CDS.538.
- CTP + proton + 1,2-diisohexadecanoyl-sn-glycerol 3-phosphate (14-methyl-pentadecanoyl, iso-C16) => CDP-1,2-diisohexadecanoylglycerol (14-methyl-pentadecanoyl, iso-C16) + Diphosphate in the cytosol. isohexadecanoyl-phosphatidate cytidylyltransferase, encoded by Latilactobacillus_curvatus_ELA204100__testmultiplegenomes.RAST.CDS.342.
- 1,2-Diisopentadecanoyl-sn-glycerol + ATP => ADP + proton + 1,2-diisopentadecanoyl-sn-glycerol 3-phosphate (13-methyl-tetradecanoyl, iso-C15) in the cytosol. isopentadecanoyl-Diacylglycerol kinase, encoded by Latilactobacillus_curvatus_ELA204100__testmultiplegenomes.RAST.CDS.538.
- CTP + proton + 1,2-diisopentadecanoyl-sn-glycerol 3-phosphate (13-methyl-tetradecanoyl, iso-C15) => CDP-1,2-diisopentadecanoylglycerol (13-methyl-tetradecanoyl, iso-C15) + Diphosphate in the cytosol. isopentadecanoyl-phosphatidate cytidylyltransferase, encoded by Latilactobacillus_curvatus_ELA204100__testmultiplegenomes.RAST.CDS.342.
- 1,2-Diisotetradecanoyl-sn-glycerol + ATP => ADP + proton + 1,2-diisotetradecanoyl-sn-glycerol 3-phosphate (12-methyl-tridecanoyl, iso-C14) in the cytosol. isotetradecanoyl-Diacylglycerol kinase, encoded by Latilactobacillus_curvatus_ELA204100__testmultiplegenomes.RAST.CDS.538.
- CTP + proton + 1,2-diisotetradecanoyl-sn-glycerol 3-phosphate (12-methyl-tridecanoyl, iso-C14) => CDP-1,2-diisotetradecanoylglycerol (12-methyl-tridecanoyl, iso-C14) + Diphosphate in the cytosol. isotetradecanoyl-phosphatidate cytidylyltransferase, encoded by Latilactobacillus_curvatus_ELA204100__testmultiplegenomes.RAST.CDS.342.
- 1-tetradecanoyl-sn-glycerol 3-phosphate + Water => Glycerol 3-phosphate + proton + tetradecanoate (n-C14:0) in the cytosol. Lysophospholipase L1 (2-acylglycerophosphotidate, n-C14:0), encoded by Latilactobacillus_curvatus_ELA204100__testmultiplegenomes.RAST.CDS.171 or Latilactobacillus_curvatus_ELA204100__testmultiplegenomes.RAST.CDS.172.
- 1-hexadec-9-enoyl-sn-glycerol 3-phosphate + Water => Glycerol 3-phosphate + proton + Hexadecenoate (n-C16:1) in the cytosol. Lysophospholipase L1 (2-acylglycerophosphotidate, n-C16:1), encoded by Latilactobacillus_curvatus_ELA204100__testmultiplegenomes.RAST.CDS.172 or Latilactobacillus_curvatus_ELA204100__testmultiplegenomes.RAST.CDS.171.
- 1-octadecanoyl-sn-glycerol 3-phosphate + Water => Glycerol 3-phosphate + proton + octadecanoate (n-C18:0) in the cytosol. Lysophospholipase L1 (2-acylglycerophosphotidate, n-C18:0), encoded by Latilactobacillus_curvatus_ELA204100__testmultiplegenomes.RAST.CDS.171 or Latilactobacillus_curvatus_ELA204100__testmultiplegenomes.RAST.CDS.172.
- 1-octadec-11-enoyl-sn-glycerol 3-phosphate + Water => Glycerol 3-phosphate + proton + octadecenoate (n-C18:1) in the cytosol. Lysophospholipase L1 (2-acylglycerophosphotidate, n-C18:1), encoded by Latilactobacillus_curvatus_ELA204100__testmultiplegenomes.RAST.CDS.172 or Latilactobacillus_curvatus_ELA204100__testmultiplegenomes.RAST.CDS.171.
- 1-Acyl-sn-glycero-3-phosphoethanolamine (n-C12:0) + Water => laurate + sn-Glycero-3-phosphoethanolamine + proton in the cytosol. Lysophospholipase L1 (2-acylglycerophosphoethanolamine, n-C12:0), encoded by Latilactobacillus_curvatus_ELA204100__testmultiplegenomes.RAST.CDS.172 or Latilactobacillus_curvatus_ELA204100__testmultiplegenomes.RAST.CDS.171.
- sn-Glycero-3-phosphoethanolamine + Water => Ethanolamine + Glycerol 3-phosphate + proton in the cytosol. Glycerophosphodiester phosphodiesterase (Glycerophosphoethanolamine) (EC 3.1.4.2, 3.1.4.46), encoded by Latilactobacillus_curvatus_ELA204100__testmultiplegenomes.RAST.CDS.971 or Latilactobacillus_curvatus_ELA204100__testmultiplegenomes.RAST.CDS.1254 or Latilactobacillus_curvatus_ELA204100__testmultiplegenomes.RAST.CDS.1105.
- 1-Acyl-sn-glycero-3-phosphoethanolamine (n-C14:0) + Water => sn-Glycero-3-phosphoethanolamine + proton + tetradecanoate (n-C14:0) in the cytosol. Lysophospholipase L1 (2-acylglycerophosphoethanolamine, n-C14:0), encoded by Latilactobacillus_curvatus_ELA204100__testmultiplegenomes.RAST.CDS.172 or Latilactobacillus_curvatus_ELA204100__testmultiplegenomes.RAST.CDS.171.
- 1-Acyl-sn-glycero-3-phosphoethanolamine (n-C14:1) + Water => sn-Glycero-3-phosphoethanolamine + proton + tetradecenoate (n-C14:1) in the cytosol. Lysophospholipase L1 (2-acylglycerophosphoethanolamine, n-C14:1), encoded by Latilactobacillus_curvatus_ELA204100__testmultiplegenomes.RAST.CDS.171 or Latilactobacillus_curvatus_ELA204100__testmultiplegenomes.RAST.CDS.172.
- 1-Acyl-sn-glycero-3-phosphoethanolamine (n-C16:0) + Water => sn-Glycero-3-phosphoethanolamine + proton + Hexadecanoate (n-C16:0) in the cytosol. Lysophospholipase L1 (2-acylglycerophosphoethanolamine, n-C16:0), encoded by Latilactobacillus_curvatus_ELA204100__testmultiplegenomes.RAST.CDS.171 or Latilactobacillus_curvatus_ELA204100__testmultiplegenomes.RAST.CDS.172.
- 1-Acyl-sn-glycero-3-phosphoethanolamine (n-C16:1) + Water => sn-Glycero-3-phosphoethanolamine + proton + Hexadecenoate (n-C16:1) in the cytosol. Lysophospholipase L1 (2-acylglycerophosphoethanolamine, n-C16:1), encoded by Latilactobacillus_curvatus_ELA204100__testmultiplegenomes.RAST.CDS.171 or Latilactobacillus_curvatus_ELA204100__testmultiplegenomes.RAST.CDS.172.
- 1-Acyl-sn-glycero-3-phosphoglycerol (n-C12:0) + Water => laurate + Glycerophosphoglycerol + proton in the cytosol. Lysophospholipase L1 (2-acylglycerophosphoglycerol, n-C12:0), encoded by Latilactobacillus_curvatus_ELA204100__testmultiplegenomes.RAST.CDS.171 or Latilactobacillus_curvatus_ELA204100__testmultiplegenomes.RAST.CDS.172.
- Glycerophosphoglycerol + Water => Glycerol 3-phosphate + Glycerol + proton in the cytosol. Glycerophosphodiester phosphodiesterase (Glycerophosphoglycerol) (EC 3.1.4.46), encoded by Latilactobacillus_curvatus_ELA204100__testmultiplegenomes.RAST.CDS.1105 or Latilactobacillus_curvatus_ELA204100__testmultiplegenomes.RAST.CDS.1254 or Latilactobacillus_curvatus_ELA204100__testmultiplegenomes.RAST.CDS.971.
- 1-Acyl-sn-glycero-3-phosphoglycerol (n-C14:0) + Water => Glycerophosphoglycerol + proton + tetradecanoate (n-C14:0) in the cytosol. Lysophospholipase L1 (2-acylglycerophosphoglycerol, n-C14:0), encoded by Latilactobacillus_curvatus_ELA204100__testmultiplegenomes.RAST.CDS.171 or Latilactobacillus_curvatus_ELA204100__testmultiplegenomes.RAST.CDS.172.
- 1-Acyl-sn-glycero-3-phosphoglycerol (n-C14:1) + Water => Glycerophosphoglycerol + proton + tetradecenoate (n-C14:1) in the cytosol. Lysophospholipase L1 (2-acylglycerophosphoglycerol, n-C14:1), encoded by Latilactobacillus_curvatus_ELA204100__testmultiplegenomes.RAST.CDS.171 or Latilactobacillus_curvatus_ELA204100__testmultiplegenomes.RAST.CDS.172.
- 1-Acyl-sn-glycero-3-phosphoglycerol (n-C16:0) + Water => Glycerophosphoglycerol + proton + Hexadecanoate (n-C16:0) in the cytosol. Lysophospholipase L1 (2-acylglycerophosphoglycerol, n-C16:0), encoded by Latilactobacillus_curvatus_ELA204100__testmultiplegenomes.RAST.CDS.172 or Latilactobacillus_curvatus_ELA204100__testmultiplegenomes.RAST.CDS.171.
- 1-Acyl-sn-glycero-3-phosphoglycerol (n-C16:1) + Water => Glycerophosphoglycerol + proton + Hexadecenoate (n-C16:1) in the cytosol. Lysophospholipase L1 (2-acylglycerophosphoglycerol, n-C16:1), encoded by Latilactobacillus_curvatus_ELA204100__testmultiplegenomes.RAST.CDS.171 or Latilactobacillus_curvatus_ELA204100__testmultiplegenomes.RAST.CDS.172.
- 1-Acyl-sn-glycero-3-phosphoglycerol (n-C18:0) + Water => Glycerophosphoglycerol + proton + octadecanoate (n-C18:0) in the cytosol. Lysophospholipase L1 (2-acylglycerophosphoglycerol, n-C18:0), encoded by Latilactobacillus_curvatus_ELA204100__testmultiplegenomes.RAST.CDS.172 or Latilactobacillus_curvatus_ELA204100__testmultiplegenomes.RAST.CDS.171.
- 1-Acyl-sn-glycero-3-phosphoglycerol (n-C18:1) + Water => Glycerophosphoglycerol + proton + octadecenoate (n-C18:1) in the cytosol. Lysophospholipase L1 (2-acylglycerophosphoglycerol, n-C18:1), encoded by Latilactobacillus_curvatus_ELA204100__testmultiplegenomes.RAST.CDS.172 or Latilactobacillus_curvatus_ELA204100__testmultiplegenomes.RAST.CDS.171.
- 2-dodecanoyl-sn-glycerol 3-phosphate + Water => laurate + Glycerol 3-phosphate + 2 proton in the cytosol. Lysophospholipase L2 (2-acylglycerophosphotidate, n-C12:0) (EC 3.1.1.5), encoded by Latilactobacillus_curvatus_ELA204100__testmultiplegenomes.RAST.CDS.172 or Latilactobacillus_curvatus_ELA204100__testmultiplegenomes.RAST.CDS.171.
- 2-tetradecanoyl-sn-glycerol 3-phosphate + Water => Glycerol 3-phosphate + 2 proton + tetradecanoate (n-C14:0) in the cytosol. Lysophospholipase L2 (2-acylglycerophosphotidate, n-C14:0) (EC 3.1.1.5), encoded by Latilactobacillus_curvatus_ELA204100__testmultiplegenomes.RAST.CDS.171 or Latilactobacillus_curvatus_ELA204100__testmultiplegenomes.RAST.CDS.172.
- 2-tetradec-7-enoyl-sn-glycerol 3-phosphate + Water => Glycerol 3-phosphate + 2 proton + tetradecenoate (n-C14:1) in the cytosol. Lysophospholipase L2 (2-acylglycerophosphotidate, n-C14:1) (EC 3.1.1.5), encoded by Latilactobacillus_curvatus_ELA204100__testmultiplegenomes.RAST.CDS.172 or Latilactobacillus_curvatus_ELA204100__testmultiplegenomes.RAST.CDS.171.
- 2-hexadecanoyl-sn-glycerol 3-phosphate + Water => Glycerol 3-phosphate + 2 proton + Hexadecanoate (n-C16:0) in the cytosol. Lysophospholipase L2 (2-acylglycerophosphotidate, n-C16:0) (EC 3.1.1.5), encoded by Latilactobacillus_curvatus_ELA204100__testmultiplegenomes.RAST.CDS.171 or Latilactobacillus_curvatus_ELA204100__testmultiplegenomes.RAST.CDS.172.
- 2-hexadec-9-enoyl-sn-glycerol 3-phosphate + Water => Glycerol 3-phosphate + 2 proton + Hexadecenoate (n-C16:1) in the cytosol. Lysophospholipase L2 (2-acylglycerophosphotidate, n-C16:1), encoded by Latilactobacillus_curvatus_ELA204100__testmultiplegenomes.RAST.CDS.172 or Latilactobacillus_curvatus_ELA204100__testmultiplegenomes.RAST.CDS.171.
- 2-octadecanoyl-sn-glycerol 3-phosphate + Water => Glycerol 3-phosphate + 2 proton + octadecanoate (n-C18:0) in the cytosol. Lysophospholipase L2 (2-acylglycerophosphotidate, n-C18:0) (EC 3.1.1.5), encoded by Latilactobacillus_curvatus_ELA204100__testmultiplegenomes.RAST.CDS.172 or Latilactobacillus_curvatus_ELA204100__testmultiplegenomes.RAST.CDS.171.
- 2-octadec-11-enoyl-sn-glycerol 3-phosphate + Water => Glycerol 3-phosphate + 2 proton + octadecenoate (n-C18:1) in the cytosol. Lysophospholipase L2 (2-acylglycerophosphotidate, n-C18:1), encoded by Latilactobacillus_curvatus_ELA204100__testmultiplegenomes.RAST.CDS.172 or Latilactobacillus_curvatus_ELA204100__testmultiplegenomes.RAST.CDS.171.
- 2-Acyl-sn-glycero-3-phosphoethanolamine (n-C12:0) + Water => laurate + sn-Glycero-3-phosphoethanolamine + proton in the cytosol. Lysophospholipase L2 (2-acylglycerophosphoethanolamine, n-C12:0), encoded by Latilactobacillus_curvatus_ELA204100__testmultiplegenomes.RAST.CDS.172 or Latilactobacillus_curvatus_ELA204100__testmultiplegenomes.RAST.CDS.171.
- 2-Acyl-sn-glycero-3-phosphoethanolamine (n-C14:0) + Water => sn-Glycero-3-phosphoethanolamine + proton + tetradecanoate (n-C14:0) in the cytosol. Lysophospholipase L2 (2-acylglycerophosphoethanolamine, n-C14:0), encoded by Latilactobacillus_curvatus_ELA204100__testmultiplegenomes.RAST.CDS.172 or Latilactobacillus_curvatus_ELA204100__testmultiplegenomes.RAST.CDS.171.
- 2-Acyl-sn-glycero-3-phosphoethanolamine (n-C14:1) + Water => sn-Glycero-3-phosphoethanolamine + proton + tetradecenoate (n-C14:1) in the cytosol. Lysophospholipase L2 (2-acylglycerophosphoethanolamine, n-C14:1), encoded by Latilactobacillus_curvatus_ELA204100__testmultiplegenomes.RAST.CDS.171 or Latilactobacillus_curvatus_ELA204100__testmultiplegenomes.RAST.CDS.172.
- 2-Acyl-sn-glycero-3-phosphoethanolamine (n-C16:0) + Water => sn-Glycero-3-phosphoethanolamine + proton + Hexadecanoate (n-C16:0) in the cytosol. Lysophospholipase L2 (2-acylglycerophosphoethanolamine, n-C16:0) (EC 3.1.1.5), encoded by Latilactobacillus_curvatus_ELA204100__testmultiplegenomes.RAST.CDS.171 or Latilactobacillus_curvatus_ELA204100__testmultiplegenomes.RAST.CDS.172.
- 2-Acyl-sn-glycero-3-phosphoethanolamine (n-C16:1) + Water => sn-Glycero-3-phosphoethanolamine + proton + Hexadecenoate (n-C16:1) in the cytosol. Lysophospholipase L2 (2-acylglycerophosphoethanolamine, n-C16:1), encoded by Latilactobacillus_curvatus_ELA204100__testmultiplegenomes.RAST.CDS.172 or Latilactobacillus_curvatus_ELA204100__testmultiplegenomes.RAST.CDS.171.
- 2-Acyl-sn-glycero-3-phosphoethanolamine (n-C18:0) + Water => sn-Glycero-3-phosphoethanolamine + proton + octadecanoate (n-C18:0) in the cytosol. Lysophospholipase L2 (2-acylglycerophosphoethanolamine, n-C18:0) (EC 3.1.1.5), encoded by Latilactobacillus_curvatus_ELA204100__testmultiplegenomes.RAST.CDS.171 or Latilactobacillus_curvatus_ELA204100__testmultiplegenomes.RAST.CDS.172.
- 2-Acyl-sn-glycero-3-phosphoethanolamine (n-C18:1) + Water => sn-Glycero-3-phosphoethanolamine + proton + octadecenoate (n-C18:1) in the cytosol. Lysophospholipase L2 (2-acylglycerophosphoethanolamine, n-C18:1), encoded by Latilactobacillus_curvatus_ELA204100__testmultiplegenomes.RAST.CDS.172 or Latilactobacillus_curvatus_ELA204100__testmultiplegenomes.RAST.CDS.171.
- 2-Acyl-sn-glycero-3-phosphoglycerol (n-C12:0) + Water => laurate + Glycerophosphoglycerol + proton in the cytosol. Lysophospholipase L2 (2-acylglycerophosphoglycerol, n-C12:0), encoded by Latilactobacillus_curvatus_ELA204100__testmultiplegenomes.RAST.CDS.171 or Latilactobacillus_curvatus_ELA204100__testmultiplegenomes.RAST.CDS.172.
- 2-Acyl-sn-glycero-3-phosphoglycerol (n-C14:0) + Water => Glycerophosphoglycerol + proton + tetradecanoate (n-C14:0) in the cytosol. Lysophospholipase L2 (2-acylglycerophosphoglycerol, n-C14:0), encoded by Latilactobacillus_curvatus_ELA204100__testmultiplegenomes.RAST.CDS.172 or Latilactobacillus_curvatus_ELA204100__testmultiplegenomes.RAST.CDS.171.
- 2-Acyl-sn-glycero-3-phosphoglycerol (n-C14:1) + Water => Glycerophosphoglycerol + proton + tetradecenoate (n-C14:1) in the cytosol. Lysophospholipase L2 (2-acylglycerophosphoglycerol, n-C14:1), encoded by Latilactobacillus_curvatus_ELA204100__testmultiplegenomes.RAST.CDS.171 or Latilactobacillus_curvatus_ELA204100__testmultiplegenomes.RAST.CDS.172.
- 2-Acyl-sn-glycero-3-phosphoglycerol (n-C16:0) + Water => Glycerophosphoglycerol + proton + Hexadecanoate (n-C16:0) in the cytosol. Lysophospholipase L2 (2-acylglycerophosphoglycerol, n-C16:0), encoded by Latilactobacillus_curvatus_ELA204100__testmultiplegenomes.RAST.CDS.172 or Latilactobacillus_curvatus_ELA204100__testmultiplegenomes.RAST.CDS.171.
- 2-Acyl-sn-glycero-3-phosphoglycerol (n-C16:1) + Water => Glycerophosphoglycerol + proton + Hexadecenoate (n-C16:1) in the cytosol. Lysophospholipase L2 (2-acylglycerophosphoglycerol, n-C16:1), encoded by Latilactobacillus_curvatus_ELA204100__testmultiplegenomes.RAST.CDS.172 or Latilactobacillus_curvatus_ELA204100__testmultiplegenomes.RAST.CDS.171.
- 2-Acyl-sn-glycero-3-phosphoglycerol (n-C18:0) + Water => Glycerophosphoglycerol + proton + octadecanoate (n-C18:0) in the cytosol. Lysophospholipase L2 (2-acylglycerophosphoglycerol, n-C18:0), encoded by Latilactobacillus_curvatus_ELA204100__testmultiplegenomes.RAST.CDS.171 or Latilactobacillus_curvatus_ELA204100__testmultiplegenomes.RAST.CDS.172.
- 2-Acyl-sn-glycero-3-phosphoglycerol (n-C18:1) + Water => Glycerophosphoglycerol + proton + octadecenoate (n-C18:1) in the cytosol. Lysophospholipase L2 (2-acylglycerophosphoglycerol, n-C18:1), encoded by Latilactobacillus_curvatus_ELA204100__testmultiplegenomes.RAST.CDS.172 or Latilactobacillus_curvatus_ELA204100__testmultiplegenomes.RAST.CDS.171.